# Nitrogen cycle - Actomonas lomoniglobus
KEGG pathway slom01310
Organism: Actomonas lomoniglobus (Prokaryotes > Bacteria > Verrucomicrobiota > Actomonas)
The steps and any description are KEGG's general ones. This genome's genes are matched to them by orthology.
Class: Pathway map

Reactions
  Nitrite => Ammonia. Ammonia + 2 H2O + 6 Oxidized ferredoxin <=> Nitrite + 6 Reduced ferredoxin + 6 H+ (R00790, EC 1.7.7.1). Catalysed by ferredoxin-nitrite reductase: PXH66_07825.
  Nitrite => Ammonia. Ammonia + 2 H2O + 6 Ferricytochrome c <=> Nitrite + 6 Ferrocytochrome c + 6 H+ (R05712, EC 1.7.2.2). Catalysed by nitrite reductase (cytochrome c-552): PXH66_17790; cytochrome c nitrite reductase small subunit: nrfH (PXH66_17785).
